NL_bin_26_pep (JianfengLiu1/Biohydrogen_GEMs_iMeta): Amino acids and related molecules
Organism: an organism or community that the file does not name
6 reactions and 4 genes.
The model file names no subsystems; reactions are grouped by the subsystem or pathway that their identifiers have in BiGG, VMH, KEGG or MetaCyc, so a group may be only a fragment of its pathway.

1. Imidazolonepropionase (IZPN_1), EC 3.5.2.7
   4-Imidazolone-5-propanoate + H2O => N-Formimidoyl-L-glutamate  (cytosol)
   Genes: NL_bin_26_GM000807

2. O succinylhomoserine lyase  methanethiol (SHSL3), EC 4.2.99.9
   Methanethiol + O-Succinyl-L-homoserine => H+ + L-Methionine + Succinate  (cytosol)

3. Histidinol phosphate transaminase (HSTPTr), EC 2.6.1.9
   L-Glutamate + 3-(Imidazol-4-yl)-2-oxopropyl phosphate <=> 2-Oxoglutarate + L-Histidinol phosphate  (cytosol)
   Genes: NL_bin_26_GM001051

4. Ornithine transaminase (ORNTA_1), EC 2.6.1.13
   2-Oxoglutarate + L Ornithine => L-Glutamate 5-semialdehyde + L-Glutamate  (cytosol)
   Genes: NL_bin_26_GM001641

5. Ornithine transacetylase (ORNTAC_1), EC 2.3.1.35
   N2-Acetyl-L-ornithine + L-Glutamate <=> N-Acetyl-L-glutamate + L Ornithine  (cytosol)

6. Ornithine carbamoyltransferase (OCBT_1), EC 2.1.3.3
   Carbamoyl phosphate + L Ornithine <=> L-Citrulline + H+ + Phosphate  (cytosol)
   Genes: NL_bin_26_GM001644

Genes: NL_bin_26_GM001051, NL_bin_26_GM000807, NL_bin_26_GM001644, NL_bin_26_GM001641